One subsystem of Lactobacillus plantarum strain ATCC 8014 (Tjmoutinho/Lactobacillus), a genome-scale metabolic model of Lactiplantibacillus plantarum: 8 reactions and 9 genes.
The model file names no subsystems; reactions are grouped by the subsystem or pathway that their identifiers have in BiGG, VMH, KEGG or MetaCyc, so a group may be only a fragment of its pathway.

- H2O + Nicotinamide => NH3 + Niacin in the cytosol. Nicotinamide amidohydrolase (EC 3.5.1.19, 3.5.1.4), encoded by 1590_._602_._peg_._2357.
- PPi + Nicotinate ribonucleotide <=> PRPP + Niacin in the cytosol. Nicotinate D-ribonucleotide:diphosphate phosphoribosyltransferase (EC 2.4.2.11), encoded by 1590_._602_._peg_._1356 or 1590_._602_._peg_._2224.
- H+ + PRPP + Quinolinate => CO2 + PPi + Nicotinate ribonucleotide in the cytosol. Nicotinate-nucleotide:pyrophosphate phosphoribosyltransferase (carboxylating) (EC 2.4.2.19), encoded by 1590_._602_._peg_._1974.
- ATP + Nicotinate ribonucleotide <=> PPi + Deamido-NAD in the cytosol. ATP:nicotinamide-nucleotide adenylyltransferase (EC 2.7.7.1, 2.7.7.18), encoded by 1590_._602_._peg_._752 or 1590_._602_._peg_._752.
- ATP + NH3 + Deamido-NAD => NAD + PPi + AMP + 2 H+ in the cytosol. deamido-NAD+:ammonia ligase (AMP-forming) (EC 6.3.1.5, 6.3.5.1), encoded by 1590_._602_._peg_._1355.
- ATP + N-Ribosylnicotinamide <=> ADP + H+ + Nicotinamide ribonucleotide in the cytosol. ATP:N-ribosylnicotinamide 5'-phosphotransferase (EC 2.7.1.22), encoded by 1590_._602_._peg_._1737 or 1590_._602_._peg_._3001.
- ATP + Nicotinamide ribonucleotide <=> NAD + PPi in the cytosol. ATP:nicotinamide-nucleotide adenylyltransferase (EC 2.7.7.1, 2.7.7.18), encoded by 1590_._602_._peg_._752.
- ATP + NAD <=> NADP + ADP + H+ in the cytosol. ATP:NAD+ 2'-phosphotransferase (EC 2.7.1.23), encoded by 1590_._602_._peg_._1728.

Subsystem: Nicotinate and nicotinamide metabolism